One subsystem of Path2Models BMID000000140287, a genome-scale metabolic model of Saccharomonospora viridis (strain ATCC 15386 / DSM 43017 / JCM 3036 / NBRC 12207 / P101): 26 reactions and 24 genes.
The model assigns no subsystems; reactions are grouped by the KEGG pathway of their KEGG reaction, so a group may be only a fragment of its pathway. Arrows are two-way because the pipeline did not curate directions.

1. Maleate cis-trans-isomerase, EC 5.2.1.1
   fumarate(2-) <=> maleate(2-)  (intracellular)
   Genes: Svir_30140 or MetaCyc_GHAV_3001_MONOMER
   KEGG R01087

2. maleamate amidohydrolase, EC 3.5.1.107
   H2O + maleamate <=> maleate(2-) + NH4(+)  (intracellular)
   KEGG R03540

3. Nicotinamide amidohydrolase, EC 3.5.1.19
   H2O + nicotinamide <=> NH4(+) + nicotinate  (intracellular)
   Genes: Svir_29250 or MetaCyc_GHAV_2998_MONOMER
   KEGG R01268

4. Nicotinate D-ribonucleoside:orthophosphate ribosyltransferase, EC 2.4.2.1
   H(+) + nicotinate + alpha-D-ribose 1-phosphate(2-) <=> beta-D-ribosylnicotinate + phosphate  (intracellular)
   Genes: Svir_05630
   KEGG R02295

5. Nicotinate D-ribonucleotide:diphosphate phosphoribosyltransferase, EC 2.4.2.11
   H(+) + nicotinate + 5-phosphoribosyl diphosphate <=> diphosphate(3-) + nicotinate beta-D-ribonucleotide  (intracellular)
   Genes: Svir_29240 or MetaCyc_GHAV_2911_MONOMER
   KEGG R01724

6. Deamino-NAD+ nucleotidohydrolase, EC 3.6.1.22, 3.6.1.9
   H2O + deamido-NAD(2-) <=> 2 H(+) + AMP + nicotinate beta-D-ribonucleotide  (intracellular)
   Genes: Svir_06890
   KEGG R03004

7. Nicotinate-nucleotide:pyrophosphate phosphoribosyltransferase (carboxylating), EC 2.4.2.19
   2 H(+) + 5-phosphoribosyl diphosphate + quinolinate(2-) <=> diphosphate(3-) + CO(2) + nicotinate beta-D-ribonucleotide  (intracellular)
   Genes: Svir_10850 or MetaCyc_GHAV_1084_MONOMER
   KEGG R03348

8. ATP:nicotinamide-nucleotide adenylyltransferase, EC 2.7.7.1, 2.7.7.18
   H(+) + nicotinate beta-D-ribonucleotide + ATP <=> diphosphate(3-) + deamido-NAD(2-)  (intracellular)
   Genes: Svir_12540 or MetaCyc_GHAV_1253_MONOMER
   KEGG R03005

9. Deamido-NAD+:L-glutamine amido-ligase (AMP-forming), EC 6.3.1.5, 6.3.5.1
   H2O + ATP + deamido-NAD(2-) + L-glutamine zwitterion <=> H(+) + diphosphate(3-) + AMP + NAD(+) + L-glutamate  (intracellular)
   Genes: Svir_07390 or MetaCyc_GHAV_739_MONOMER
   KEGG R00257

10. NAD+ phosphohydrolase, EC 3.6.1.22, 3.6.1.9, 6.5.1.2
   H2O + NAD(+) <=> 2 H(+) + AMP + beta-nicotinamide D-ribonucleotide  (intracellular)
   Genes: Svir_06890
   KEGG R00103

11. ATP:nicotinamide-nucleotide adenylyltransferase, EC 2.7.7.1, 2.7.7.18
   H(+) + ATP + beta-nicotinamide D-ribonucleotide <=> diphosphate(3-) + NAD(+)  (intracellular)
   Genes: Svir_12540
   KEGG R00137

12. ATP:NAD+ 2'-phosphotransferase, EC 2.7.1.23
   H(+) + NADP(+) + ADP <=> ATP + NAD(+)  (intracellular)
   Genes: Svir_25460 or Svir_10200 or Svir_10210 or Svir_10220
   KEGG R00104

13. NADPH:NAD+ oxidoreductase, EC 1.6.1.1, 1.6.1.2
   NADPH + NAD(+) <=> NADH(2-) + NADP(+)  (intracellular)
   Genes: Svir_10200 or Svir_10210 or Svir_10220 or Svir_25460 or MetaCyc_GHAV_1019_MONOMER or MetaCyc_GHAV_1021_MONOMER
   KEGG R00112

14. L-aspartate:NAD+ oxidoreductase (deaminating), EC 1.4.1.21
   H(+) + H(+) + NADH(2-) + Iminoaspartate <=> L-aspartate(1-) + NAD(+)  (intracellular)
   Genes: Svir_10840
   KEGG R07410

15. L-aspartate:oxygen oxidoreductase, EC 1.4.3.16
   H(+) + hydrogen peroxide + Iminoaspartate <=> dioxygen + L-aspartate(1-)  (intracellular)
   Genes: Svir_10840 or MetaCyc_GHAV_1083_MONOMER
   KEGG R00481

16. L-aspartate:NADP+ oxidoreductase (deaminating), EC 1.4.1.21
   H(+) + H(+) + Iminoaspartate + NADPH <=> L-aspartate(1-) + NADP(+)  (intracellular)
   Genes: Svir_10840
   KEGG R07407

17. NADP+ 2'-phosphohydrolase, EC 3.1.3.-
   H2O + NADP(+) <=> NAD(+) + phosphate  (intracellular)
   KEGG R00118

18. deamido-NAD+:ammonia ligase (AMP-forming), EC 6.3.1.5, 6.3.5.1
   H(+) + diphosphate(3-) + AMP + NAD(+) <=> NH4(+) + ATP + deamido-NAD(2-)  (intracellular)
   Genes: Svir_07390 or MetaCyc_GHAV_739_MONOMER
   KEGG R00189

19. Nicotinamide-D-ribonucleotide amidohydrolase, EC 3.5.1.42
   H2O + beta-nicotinamide D-ribonucleotide <=> NH4(+) + nicotinate beta-D-ribonucleotide  (intracellular)
   KEGG R02322

20. 6-hydroxy-3-succinoylpyridine hydrolase, EC 1.14.13.163, 3.7.1.-
   2 H(+) + 2 NADH(2-) + dioxygen + 4-(6-hydroxypyridin-3-yl)-4-oxobutanoate <=> 4-oxobutanoate + H2O + 2 NAD(+) + pyridine-2,5-diol  (intracellular)
   KEGG R09472

21. 2,5-dihydroxypyridine:oxygen 5,6-oxidoreductase, EC 1.13.11.9
   H(+) + N-formylmaleamate <=> dioxygen + pyridine-2,5-diol  (intracellular)
   KEGG R09125

22. NAD nucleosidase, mitochondrial, EC 3.2.2.5, 3.2.2.6, 3.5.1.-
   H2O + NAD(+) <=> H(+) + nicotinamide + ADP-D-ribose  (intracellular)
   KEGG R00102

23. N-Ribosylnicotinamide:orthophosphate ribosyltransferase, EC 2.4.2.1
   H(+) + nicotinamide + alpha-D-ribose 1-phosphate(2-) <=> beta-nicotinamide D-riboside + phosphate  (intracellular)
   Genes: Svir_05630
   KEGG R02294

24. Nicotinamide D-ribonucleotide phosphoribohydrolase, EC 3.2.2.14
   H2O + beta-nicotinamide D-ribonucleotide <=> H(+) + nicotinamide + D-ribose 5-phosphate  (intracellular)
   KEGG R01270

25. glycerone phosphate:iminosuccinate alkyltransferase (cyclizing), EC 2.5.1.72
   Iminoaspartate + glycerone phosphate <=> 2 H2O + quinolinate(2-) + phosphate  (intracellular)
   Genes: Svir_10830 or MetaCyc_GHAV_1082_MONOMER
   KEGG R04292

26. N-formylmaleamic acid amidohydrolase, EC 3.5.1.106
   H2O + N-formylmaleamate <=> H(+) + formate + maleamate  (intracellular)
   KEGG R09126

Subsystem: Nicotinate and nicotinamide metabolism